AGORA2 Aeromonas veronii AMC34: Vitamin B6 metabolism
Organism: Aeromonas veronii AMC34
14 reactions and 22 genes.

reaction | equation | compartment | EC | gene rule | PMID
E4PD: Erythrose 4-phosphate dehydrogenase | D-Erythrose 4-phosphate + H2O + NAD+ <=> 4-Phospho-D-erythronate + 2 H+ + NADH | cytosol | 1.2.1.72 | 1073383.3.1516.peg | -
PERD: Erythronate 4-phosphate (4per) dehydrogenase | 4-Phospho-D-erythronate + NAD+ <=> H+ + NADH + 2-Oxo-3-hydroxy-4-phosphobutanoate | cytosol | 1.1.1.290 | 1073383.3.1437_4.peg or 1073383.3.2557_3.peg or 1073383.3.3532_4.peg or 1073383.3.3959_4.peg | -
OHPBAT: O-Phospho-4-hydroxy-L-threonine:2-oxoglutarate aminotransferase | L-glutamate + 2-Oxo-3-hydroxy-4-phosphobutanoate <=> 2-Oxoglutarate + O-Phospho-4-hydroxy-L-threonine | cytosol | 2.6.1.52 | 1073383.3.2609.peg | -
4HTHRS: 4-Hydroxy-L-threonine synthase | H2O + O-Phospho-4-hydroxy-L-threonine => 4-Hydroxy-L-threonine + phosphate | cytosol | 4.2.3.1 | WP_005347319.1 or HMPREF1168_RS18260 | -
PHTHRDH: NAD-dependent threonine 4-phosphate dehydrogenase | NAD+ + O-Phospho-4-hydroxy-L-threonine <=> 2-Amino-3-oxo-4-phosphonooxybutyrate + H+ + NADH | cytosol | 1.1.1.262 | 1073383.3.74_6.peg | -
AMOPBHL: 4-hydroxythreonine-4-phosphate dehydrogenase | 2-Amino-3-oxo-4-phosphonooxybutyrate + H+ => 3-Amino-2-oxopropyl phosphate + CO2 | cytosol | 1.1.1.262 | HMPREF1168_RS00370 | -
PDX5PSYN: pyridoxine 5-phosphate synthase | 3-Amino-2-oxopropyl phosphate + 1-deoxy-D-xylulose 5-phosphate => 2 H2O + H+ + Pyridoxine 5-phosphate + phosphate | cytosol | 2.6.99.2 | 1073383.3.19.peg | -
PDX5PO: Pyridoxine 5-Phosphate Oxidase | O2 + Pyridoxine 5-phosphate => Hydrogen peroxide + Pyridoxal 5-phosphate | cytosol | 1.4.3.5 | 1073383.3.2000.peg | -
PDX5PO2: pyridoxine 5-phosphate oxidase (anaerboic | NAD+ + Pyridoxine 5-phosphate => H+ + NADH + Pyridoxal 5-phosphate | cytosol | 1.4.3.5 | - | -
POTOR: 4-(phosphonooxy)threonine:NAD oxidoreductase | NAD+ + O-Phospho-4-hydroxy-L-threonine <=> 3-Amino-2-oxopropyl phosphate + CO2 + NADH | cytosol | - | HMPREF1168_RS00370 | -
PYDAMK: Pyridoxamine Kinase | ATP + Pyridoxamine => ADP + H+ + Pyridoxamine 5-phosphate | cytosol | 2.7.1.35 | (WP_005347858.1 or HMPREF1168_RS19430 or WP_005346125.1 or HMPREF1168_RS15500) or (HMPREF1168_RS18265 or WP_005347321.1) | -
PYAM5POr: Pyridoxamine 5-Phosphate Oxidase | H2O + O2 + Pyridoxamine 5-phosphate => Hydrogen peroxide + Ammonium + Pyridoxal 5-phosphate | cytosol | 1.4.3.5 | HMPREF1168_RS10005 or WP_005334637.1 | -
PYDXK: Pyridoxal Kinase | ATP + Pyridoxal => ADP + H+ + Pyridoxal 5-phosphate | cytosol | 2.7.1.35 | 1073383.3.3123_11.peg or 1073383.3.3890_11.peg | -
PYDXNK: Pyridoxine Kinase | ATP + Pyridoxine => ADP + H+ + Pyridoxine 5-phosphate | cytosol | 2.7.1.35 | (HMPREF1168_RS15500 or WP_005346125.1 or HMPREF1168_RS19430 or WP_005347858.1) or (HMPREF1168_RS18265 or WP_005347321.1) | -

Genes: WP_005347319.1, HMPREF1168_RS18260, HMPREF1168_RS00370, 1073383.3.1516.peg, 1073383.3.2609.peg, 1073383.3.2000.peg, 1073383.3.19.peg, 1073383.3.1437_4.peg, 1073383.3.2557_3.peg, 1073383.3.3532_4.peg, 1073383.3.3959_4.peg, 1073383.3.74_6.peg, HMPREF1168_RS10005, WP_005334637.1, WP_005347858.1, HMPREF1168_RS19430, WP_005346125.1, HMPREF1168_RS15500, HMPREF1168_RS18265, WP_005347321.1, 1073383.3.3123_11.peg, 1073383.3.3890_11.peg